One subsystem of 1229492.3 (emmamglass/PATHGENN), a genome-scale metabolic model of Staphylococcus aureus 08BA02176: 7 reactions and 10 genes.
The model file names no subsystems; reactions are grouped by the subsystem or pathway that their identifiers have in BiGG, VMH, KEGG or MetaCyc, so a group may be only a fragment of its pathway.
Gene identifiers with a prefix, such as sac:SACOL2624, appear to be sequence matches in KEGG and can belong to other species.

reaction | equation | compartment | EC | gene rule | PMID
ATP:propanoate adenyltransferase | Propionate + ATP → Propionyladenylate + PPi | cytosol | 6.2.1.1, 6.2.1.17 | sac:SACOL2624 or sar:SAR1811 or lok:Loa_02491 | -
Propionyladenylate:Coa Propionyltransferase | CoA + Propionyladenylate ⇌ AMP + H+ + Propionyl-CoA | cytosol | 6.2.1.1, 6.2.1.17 | sac:SACOL2624 or sar:SAR1811 or lok:Loa_02491 | -
2-Oxobutanoate formate lyase | CoA + 2-Oxobutyrate ⇌ Formate + Propionyl-CoA | cytosol | 2.3.1.-, 2.3.1.54 | sau:SA0218 | -
PTAALT-RXN | Phosphate + Propionyl-CoA ⇌ Propionyl phosphate + CoA | cytosol | 2.3.1.-, 2.3.1.222, 2.3.1.8 | sud:ST398NM01_0662 or orh:Ornrh_2294 | -
ATP:propanoate phosphotransferase | ATP + Propionate ⇌ ADP + Propionyl phosphate | cytosol | 2.7.2.1, 2.7.2.15 | sar:SAR1789 | -
Lactoyl-Coa:Propanoate Coa-Transferase | Lactoyl-CoA + Propionate ⇌ Propionyl-CoA + L-Lactate | cytosol | 2.8.3.-, 2.8.3.1 | sug:SAPIG0245 | -
2-Hydroxybutyrate:NAD+ oxidoreductase | 2-Hydroxybutyrate + NAD ⇌ NADH + H+ + 2-Oxobutyrate | cytosol | 1.1.1.27 | sau:SA0232 or sam:MW2521 | -

Subsystem: Propanoate metabolism